Glutathione metabolism - Rhizorhabdus wittichii DC-6
KEGG pathway sphd00480
Organism: Rhizorhabdus wittichii DC-6 (Prokaryotes > Bacteria > Alphaproteobacteria > Rhizorhabdus)
Projected from a reference pathway through KEGG orthologs, so not all of it need apply to this organism.
Class: Metabolism > Metabolism of other amino acids

Glutathione biosynthesis, glutamate => glutathione (module M00118, complete in this genome):
1) L-Glutamate => gamma-L-Glutamyl-L-cysteine. ATP + L-Glutamate + L-Cysteine <=> ADP + Orthophosphate + gamma-L-Glutamyl-L-cysteine (R00894, EC 6.3.2.2). Catalysed by glutamate---cysteine ligase: HY78_13700.
2) gamma-L-Glutamyl-L-cysteine => Glutathione. ATP + gamma-L-Glutamyl-L-cysteine + Glycine <=> ADP + Orthophosphate + Glutathione (R00497, EC 6.3.2.3). Catalysed by glutathione synthase: HY78_23800.

Further reactions:
* NADPH + Glutathione disulfide => NADP+ + Glutathione. 2 Glutathione + NADP+ <=> Glutathione disulfide + NADPH + H+ (R00115, EC 1.8.1.7). Catalysed by glutathione reductase (NADPH): HY78_11900.
* Glutathione => Glutathione disulfide. Hydrogen peroxide + 2 Glutathione <=> Glutathione disulfide + 2 H2O (R00274, EC 1.11.1.9). Catalysed by glutathione peroxidase: HY78_03785, HY78_20580.
* Glutathione => Cys-Gly + L-Glutamate. Glutathione + H2O <=> Cys-Gly + L-Glutamate (R00494, EC 3.4.19.13). Catalysed by gamma-glutamyltranspeptidase / glutathione hydrolase: HY78_03015, HY78_12235, HY78_17800.
* Cys-Gly => Glycine + L-Cysteine. Cys-Gly + H2O <=> L-Cysteine + Glycine (R00899, EC 3.4.11.1, 3.4.11.2). Catalysed by leucyl aminopeptidase: HY78_26035, HY78_27435; aminopeptidase N: HY78_11735.
* Glutathione + L-Amino acid => (5-L-Glutamyl)-L-amino acid + Cys-Gly. Glutathione + L-Amino acid <=> Cys-Gly + (5-L-Glutamyl)-L-amino acid (R01262, EC 2.3.2.2). Catalysed by gamma-glutamyltranspeptidase / glutathione hydrolase: HY78_03015, HY78_12235, HY78_17800.
* RX + Glutathione => R-S-Glutathione. RX + Glutathione <=> Halide + R-S-Glutathione (R03522, EC 2.5.1.18). Catalysed by glutathione S-transferase: HY78_01515, HY78_06175, HY78_11075, HY78_12090, HY78_12665, HY78_17355, HY78_27855, HY78_24145, HY78_22055, HY78_22455, HY78_14300, HY78_27200, HY78_05980.
* R-S-Glutathione => R-S-Cysteinylglycine + L-Glutamate. R-S-Glutathione + H2O <=> R-S-Cysteinylglycine + L-Glutamate (R03916, EC 2.3.2.2). Catalysed by gamma-glutamyltranspeptidase / glutathione hydrolase: HY78_03015, HY78_12235, HY78_17800.
* R-S-Cysteinylglycine => S-Substituted L-cysteine + Glycine. R-S-Cysteinylglycine + H2O <=> S-Substituted L-cysteine + Glycine (R04951, EC 3.4.11.1, 3.4.11.2). Catalysed by leucyl aminopeptidase: HY78_26035, HY78_27435; aminopeptidase N: HY78_11735.
* Glutathione => Glutathione disulfide. 2 Glutathione + ROOH <=> Glutathione disulfide + H2O + ROH (R12578, EC 1.11.1.27). Catalysed by glutaredoxin/glutathione-dependent peroxiredoxin: HY78_12160.
* NADP+ => NADPH. Isocitrate + NADP+ <=> 2-Oxoglutarate + CO2 + NADPH + H+ (R00267, EC 1.1.1.42). Catalysed by isocitrate dehydrogenase: HY78_25800.
* NADP+ => NADPH. beta-D-Glucose 6-phosphate + NADP+ <=> D-Glucono-1,5-lactone 6-phosphate + NADPH + H+ (R02736, EC 1.1.1.363, 1.1.1.49). Catalysed by glucose-6-phosphate 1-dehydrogenase: HY78_11055, HY78_17470.
* L-Ornithine => Putrescine. L-Ornithine <=> Putrescine + CO2 (R00670, EC 4.1.1.17). Catalysed by ornithine decarboxylase: HY78_01815.

Modules complete in this genome:
* Glutathione biosynthesis, glutamate => glutathione (M00118)
